Purine metabolism in Streptococcus pyogenes
Subsystem of 1314.999 (emmamglass/Bacterial_Pathogens_GENRE_Database), a genome-scale metabolic model of Streptococcus pyogenes. It holds 81 reactions and 94 genes.
The model file names no subsystems; reactions are grouped by the subsystem or pathway that their identifiers have in BiGG, VMH, KEGG or MetaCyc, so a group may be only a fragment of its pathway.
Gene identifiers with a prefix, such as rrs:RoseRS_1899, appear to be sequence matches in KEGG and can belong to other species.

1. Deoxyadenosine 5'-Triphosphate:Dna Deoxynucleotidyltransferase (Dna-Directed) (rxn05816_c), EC 2.7.7.7
   PPi => dATP  (cytosol)
   Genes: rrs:RoseRS_1899 or spf:SpyM50002 or spf:SpyM50713 or sph:MGAS10270_Spy0161 or mcom:NCTC10178_00410 or spb:M28_Spy1660 or stg:MGAS15252_1051 or spm:spyM18_0450 or epo:Epro_0972 or kbs:EPA93_43445 or spb:M28_Spy1570 or stz:SPYALAB49_000978

2. Dadp Phosphotransferase (rxn31847_c), EC 2.7.4.6
   ATP + dADP <=> ADP + dATP  (cytosol)
   Genes: spg:SpyM3_0584 or spj:MGAS2096_Spy0848

3. dATP:pyruvate 2-O-phosphotransferase (rxn35439_c), EC 2.7.1.40
   Phosphoenolpyruvate + H+ + dADP <=> Pyruvate + dATP  (cytosol)
   Genes: spy:SPy_1282

4. GTP:pyruvate 2-O-phosphotransferase (rxn35442_c), EC 2.7.1.40
   GDP + Phosphoenolpyruvate + H+ <=> Pyruvate + GTP  (cytosol)
   Genes: spy:SPy_1282

5. dATP:pyruvate O2-phosphotransferase (rxn35430_c), EC 2.7.1.40
   Phosphoenolpyruvate + H+ + dGDP <=> Pyruvate + dGTP  (cytosol)
   Genes: spy:SPy_1282

6. 2'-Deoxyguanosine 5'-triphosphate diphosphohydrolase (rxn32974_c), EC 3.6.1.-, 3.6.1.19
   H2O + dGTP => dGMP + PPi + 2 H+  (cytosol)
   Genes: soz:Spy49_0298 or ntr:B0W44_04475

7. 2'-Deoxyguanosine 5'-monophosphate phosphohydrolase (rxn32378_c), EC 3.1.3.5
   H2O + dGMP => Deoxyguanosine + Phosphate  (cytosol)
   Genes: soz:Spy49_0686c or bih:BIP78_1623 or bcir:C2I06_22655 or spy:SPy_0872 or paee:R70331_06225

8. Dgmp Phosphotransferase (rxn32939_c), EC 2.7.4.12, 2.7.4.8
   ATP + H+ + dGMP <=> ADP + dGDP  (cytosol)
   Genes: spm:spyM18_1642

9. 2'-Deoxyguanosine 5'-diphosphate:oxidized-thioredoxin (rxn30429_c), EC 1.17.4.1
   GDP + trdrd <=> dGDP + H2O + trdox  (cytosol)
   Genes: spg:SpyM3_0303 or spb:M28_Spy1116 or spm:spyM18_1389 or spy:SPy_0425 or abi:Aboo_1160 or jpo:G7058_09485

10. Dgdp Phosphotransferase (rxn33383_c), EC 2.7.4.6
   ATP + dGDP <=> ADP + dGTP  (cytosol)
   Genes: spg:SpyM3_0584 or spj:MGAS2096_Spy0848

11. 2'-Deoxyguanosine 5'-Triphosphate:Oxydized-Thioredoxin 2'-Oxidoreductase (rxn05234_c), EC 1.17.4.2
   GTP + trdrd <=> H2O + dGTP + trdox  (cytosol)
   Genes: cace:CACET_c36640

12. 2'-Deoxyadenosine 5'-diphosphate:oxidized-thioredoxin (rxn30428_c), EC 1.17.4.1
   ADP + trdrd <=> dADP + H2O + trdox  (cytosol)
   Genes: spg:SpyM3_0303 or spb:M28_Spy1116 or spm:spyM18_1389 or spy:SPy_0425 or abi:Aboo_1160 or jpo:G7058_09485

13. Atp:Damp Phosphotransferase (rxn32473_c), EC 2.7.4.11, 2.7.4.3
   ATP + H+ + dAMP <=> ADP + dADP  (cytosol)
   Genes: spm:spyM18_0074

14. 2'-Deoxyadenosine 5'-Triphosphate:Oxydized-Thioredoxin 2'-Oxidoreductase (rxn05232_c), EC 1.17.4.2
   ATP + trdrd <=> H2O + dATP + trdox  (cytosol)
   Genes: cace:CACET_c36640

15. Deoxyguanosine 5'-Triphosphate:Dna Deoxynucleotidyltransferase (Dna-Directed) (rxn05817_c), EC 2.7.7.7
   PPi => dGTP  (cytosol)
   Genes: rrs:RoseRS_1899 or spf:SpyM50002 or spf:SpyM50713 or sph:MGAS10270_Spy0161 or mcom:NCTC10178_00410 or spb:M28_Spy1660 or stg:MGAS15252_1051 or spm:spyM18_0450 or epo:Epro_0972 or kbs:EPA93_43445 or spb:M28_Spy1570 or stz:SPYALAB49_000978

16. Gtp Diphosphokinase (rxn33193_c), EC 2.7.6.5
   GTP + ATP <=> Guanosine 5'-triphosphate,3'-diphosphate + AMP + 2 H+  (cytosol)
   Genes: spz:M5005_Spy0679 or lai:LAC30SC_07970 or spy:SPy_1125 or spy:SPy_1981

17. Guanosine-5'-Triphosphate,3'-Diphosphate Pyrophosphatase (rxn33412_c), EC 3.6.1.11, 3.6.1.40
   H2O + Guanosine 5'-triphosphate,3'-diphosphate => Phosphate + H+ + Guanosine 3',5'-bis(diphosphate)  (cytosol)
   Genes: tav:G4V39_10830

18. Guanosine-3',5'-bis(diphosphate) 3'-pyrophosphohydrolase (rxn33062_c), EC 3.1.7.2
   Guanosine 3',5'-bis(diphosphate) + H2O => PPi + GDP  (cytosol)
   Genes: spy:SPy_1981

19. AMP polynucleotidylexotransferase (rxn38266_c), EC 2.7.7.19, 2.7.7.48, 2.7.7.6
   PPi => ATP  (cytosol)
   Genes: spz:M5005_Spy1340 or spy:SPy_0099 or coo:CCU_27490 or spy:SPy_0080 or spy:SPy_1895 or spg:SpyM3_0075

20. Gtp:Rna Guanylyltransferase (Dna-Directed) (rxn05846_c), EC 2.7.7.48, 2.7.7.6
   PPi => GTP  (cytosol)
   Genes: spz:M5005_Spy1340 or spy:SPy_0099 or coo:CCU_27490 or spy:SPy_0080 or spy:SPy_1895 or spg:SpyM3_0075

21. Glutamine Ribosylpyrophosphate 5-Phosphate Amidotransferase (rxn28100_c), EC 2.4.2.14
   L-Glutamine + H2O + PRPP => 5-Phosphoribosylamine + PPi + L-Glutamate + H+  (cytosol)
   Genes: stz:SPYALAB49_000053

22. Phosphoribosylglycinamide Synthetase (rxn27916_c), EC 6.3.4.13
   ATP + Glycine + 5-Phosphoribosylamine => GAR + ADP + Phosphate + H+  (cytosol)
   Genes: spyo:STAB901_00310

23. Phosphoribosylglycinamide Formyltransferase (rxn32750_c), EC 2.1.2.2
   10-Formyltetrahydrofolate + GAR <=> H+ + Tetrahydrofolate + N-Formyl-GAR  (cytosol)
   Genes: spm:spyM18_0029

24. 10-Formyltetrahydrofolate:5'-phosphoribosyl-5-amino-4- (rxn27692_c), EC 2.1.2.3
   AICAR + 10-Formyltetrahydrofolate <=> FAICAR + Tetrahydrofolate  (cytosol)
   Genes: stg:MGAS15252_0048

25. IMP 1,2-hydrolase (decyclizing) (rxn30710_c), EC 2.1.2.3, 3.5.4.10
   FAICAR => H2O + IMP  (cytosol)
   Genes: stg:MGAS15252_0048

26. 5'-AMP nucleotidase (rxn30907_c), EC 3.1.3.5, 3.1.3.99
   H2O + IMP <=> Inosine + Phosphate  (cytosol)
   Genes: soz:Spy49_0686c or bih:BIP78_1623 or bcir:C2I06_22655 or spy:SPy_0872 or paee:R70331_06225

27. IMP dehydrogenase (rxn27944_c), EC 1.1.1.205
   H2O + NAD + IMP <=> NADH + H+ + XMP  (cytosol)
   Genes: spy:SPy_2206 or hwa:HQ_2382A

28. Xanthosine 5'-Phosphate Phosphohydrolase (rxn33762_c), EC 3.1.3.5
   H2O + XMP => Xanthosine + Phosphate  (cytosol)
   Genes: soz:Spy49_0686c or bih:BIP78_1623 or bcir:C2I06_22655 or spy:SPy_0872 or paee:R70331_06225

29. Gmp Synthetase (rxn27919_c), EC 6.3.4.1, 6.3.5.2
   ATP + NH3 + XMP => PPi + AMP + 3 H+ + GMP  (cytosol)
   Genes: spy:SPy_1204

30. Inosine-5'-Phosphate:Nadp+ Oxidoreductase (Aminating) (rxn00837_c), EC 1.6.6.8, 1.7.1.7
   NADPH + 2 H+ + GMP => NADP + NH3 + IMP  (cytosol)
   Genes: spg:SpyM3_0793

31. ADENYLOSUCCINATE-SYNTHASE-RXN (rxn27686_c), EC 6.3.4.4
   GTP + L-Aspartate + IMP => Phosphate + GDP + 2 H+ + Adenylosuccinate  (cytosol)
   Genes: soz:Spy49_0141

32. 6-N-(1,2-dicarboxyethyl)AMP AMP-lyase (rxn27708_c), EC 4.3.2.2
   Adenylosuccinate <=> AMP + Fumarate  (cytosol)
   Genes: spyo:STAB901_00340

33. 6-N-(1,2-Dicarboxyethyl)Amp Amp-Lyase (rxn35698_c), EC 4.3.2.2
   SAICAR <=> Fumarate + AICAR  (cytosol)
   Genes: spyo:STAB901_00340

34. 5'-AMP nucleotidase (rxn30908_c), EC 3.1.3.5
   H2O + GMP <=> Guanosine + Phosphate  (cytosol)
   Genes: soz:Spy49_0686c or bih:BIP78_1623 or bcir:C2I06_22655 or spy:SPy_0872 or paee:R70331_06225

35. Guanylate Kinase (rxn32176_c), EC 2.7.4.8
   ATP + H+ + GMP <=> ADP + GDP  (cytosol)
   Genes: spm:spyM18_1642

36. GMP synthase (rxn38134_c), EC 6.3.5.2
   H2O + ATP + L-Glutamine + XMP => PPi + AMP + L-Glutamate + 3 H+ + GMP  (cytosol)
   Genes: spy:SPy_1204

37. Phosphoribosylformylglycinamidine Synthase (rxn32174_c), EC 6.3.5.3
   N-Formyl-GAR + H2O + ATP + L-Glutamine => ADP + Phosphate + L-Glutamate + H+ + 5'-Phosphoribosylformylglycinamidine  (cytosol)
   Genes: spyh:L897_00280

38. Phosphoribosylformylglycinamidine Cyclo-Ligase (rxn32851_c), EC 6.3.3.1
   5'-Phosphoribosylformylglycinamidine + ATP <=> AIR + ADP + Phosphate + H+  (cytosol)
   Genes: stg:MGAS15252_0046 or bpro:PMF13cell1_05378 or clt:CM240_2724

39. 5-Amino-1-(5-Phospho-D-Ribosyl)Imidazole:Carbon-Dioxide Ligase (Adp-Forming) (rxn05114_c), EC 6.3.4.18
   ATP + H2CO3 + AIR => 5-phosphoribosyl-5-carboxyaminoimidazole + ADP + Phosphate + 2 H+  (cytosol)
   Genes: sagn:W903_0080

40. 3.6.4.9-RXN (rxn38233_c), EC 3.6.1.15, 3.6.1.3, 3.6.1.5
   H2O + ATP => ADP + Phosphate + H+  (cytosol)
   Genes: sda:GGS_1591 or saf:SULAZ_1426 or asan:AWM72_03570 or cli:Clim_0879

41. Hypoxanthine Phosphoribosyltransferase (rxn32969_c), EC 2.4.2.8
   HYXN + PRPP => IMP + PPi + H+  (cytosol)
   Genes: spz:M5005_Spy0012

42. Diphosphate 5-Phospho-Alpha-D-Ribosyltransferase (rxn32386_c), EC 2.4.2.22, 2.4.2.7, 2.4.2.8
   Guanine + PRPP => GMP + PPi + H+  (cytosol)
   Genes: spz:M5005_Spy0012 or syf:Synpcc7942_2454 or spy:SPy_0927 or pchi:PC41400_10305 or spy:SPy_1136

43. Xmp:Pyrophosphate Phosphoribosyltransferase (rxn33365_c), EC 2.4.2.22, 2.4.2.8
   XAN + PRPP => XMP + PPi + H+  (cytosol)
   Genes: spz:M5005_Spy0012 or pchi:PC41400_10305 or spy:SPy_1136

44. XTP pyrophosphohydrolase (rxn01962_c), EC 3.6.1.-, 3.6.1.19, 3.6.1.66
   XTP + H2O => PPi + 2 H+ + XMP  (cytosol)
   Genes: soz:Spy49_0298 or ntr:B0W44_04475

45. GTP diphosphohydrolase (diphosphate-forming) (rxn33568_c), EC 3.6.1.19, 3.6.1.8
   H2O + GTP => PPi + 2 H+ + GMP  (cytosol)
   Genes: soz:Spy49_0298 or ntr:B0W44_04475

46. ATP:carbamate phosphotransferase (rxn37674_c), EC 2.7.2.2
   ADP + 2 H+ + Carbamoylphosphate => ATP + CO2 + NH3  (cytosol)
   Genes: spb:M28_Spy1208

47. Phosphoribosylaminoimidazole-Succinocarboxamide Synthetase (rxn37546_c), EC 6.3.2.6
   5'-Phosphoribosyl-4-carboxy-5-aminoimidazole + ATP + L-Aspartate => SAICAR + ADP + Phosphate + 2 H+  (cytosol)
   Genes: sps:SPs0020

48. Adenylate Cyclase, Nucleus (rxn35429_c), EC 4.6.1.1
   ATP => cAMP + PPi + H+  (cytosol)
   Genes: lfs:HFV01_24045 or aba:Acid345_2395 or lil:LA_4008 or dfl:DFE_0830 or bof:FQV39_14950 or len:LEP3755_10520 or lfs:HFV01_26090 or ter:Tery_3412 or hau:Haur_0605

49. Guanylate Cyclase, Nucleus (rxn35443_c), EC 4.6.1.1, 4.6.1.2
   GTP => cGMP + PPi + H+  (cytosol)
   Genes: lfs:HFV01_24045 or aba:Acid345_2395 or lil:LA_4008 or dfl:DFE_0830 or bof:FQV39_14950 or len:LEP3755_10520 or lfs:HFV01_26090 or ter:Tery_3412 or hau:Haur_0605

50. 5'-Nucleotidase (rxn31973_c), EC 3.1.3.5
   H2O + AMP => Adenosine + Phosphate  (cytosol)
   Genes: soz:Spy49_0686c or bih:BIP78_1623 or bcir:C2I06_22655 or spy:SPy_0872 or paee:R70331_06225

51. Purine Nucleoside Phosphorylase (rxn30188_c), EC 2.4.2.1
   Phosphate + Adenosine <=> Adenine + Ribose 1-phosphate  (cytosol)
   Genes: spy:SPy_0894 or soz:Spy49_0707

52. ADENPRIBOSYLTRAN-RXN (rxn38024_c), EC 2.4.2.7, 2.4.2.8
   PRPP + Adenine => PPi + AMP + H+  (cytosol)
   Genes: spz:M5005_Spy0012 or syf:Synpcc7942_2454 or spy:SPy_0927

53. Deoxyadenosine:orthophosphate ribosyltransferase (rxn01859_c), EC 2.4.2.1
   Adenine + deoxyribose-1-phosphate => Phosphate + Deoxyadenosine  (cytosol)
   Genes: spy:SPy_0894 or soz:Spy49_0707

54. ATP:deoxyadenosine 5'-phosphotransferase (rxn01508_c), EC 2.7.1.76
   ATP + Deoxyadenosine <=> ADP + H+ + dAMP  (cytosol)
   Genes: ldb:Ldb2196

55. 2'-Deoxyadenosine 5'-monophosphate phosphohydrolase (rxn33474_c), EC 3.1.3.5
   dAMP + H2O => Deoxyadenosine + Phosphate  (cytosol)
   Genes: soz:Spy49_0686c or bih:BIP78_1623 or bcir:C2I06_22655 or spy:SPy_0872 or paee:R70331_06225

56. Inosine:Phosphate Alpha-D-Ribosyltransferase (rxn01358_c), EC 2.4.2.1, 2.4.2.15
   HYXN + Ribose 1-phosphate => Phosphate + Inosine  (cytosol)
   Genes: spy:SPy_0894 or soz:Spy49_0707

57. Xanthosine:Orthophosphate Ribosyltransferase (rxn33382_c), EC 2.4.2.-, 2.4.2.1
   XAN + Ribose 1-phosphate => Phosphate + Xanthosine  (cytosol)
   Genes: spy:SPy_0894 or soz:Spy49_0707

58. Purine Nucleoside Phosphorylase (rxn30189_c), EC 2.4.2.1, 2.4.2.15
   Guanine + Ribose 1-phosphate => Phosphate + Guanosine  (cytosol)
   Genes: spy:SPy_0894 or soz:Spy49_0707

59. Adp-Ribose Pyrophosphatase (rxn28560_c), EC 3.6.1.-, 3.6.1.13, 3.6.1.21
   H2O + ADPribose => AMP + 2 H+ + ribose-5-phosphate  (cytosol)
   Genes: sula:BFU36_10370 or spi:MGAS10750_Spy0365

60. ATP:IDP phosphotransferase (rxn33573_c), EC 2.7.4.6
   ATP + IDP <=> ADP + ITP  (cytosol)
   Genes: spg:SpyM3_0584 or spj:MGAS2096_Spy0848

61. Inosine 5'-triphosphate pyrophosphohydrolase (rxn32148_c), EC 3.6.1.-, 3.6.1.19, 3.6.1.8
   ITP + H2O => PPi + 2 H+ + IMP  (cytosol)
   Genes: soz:Spy49_0298 or ntr:B0W44_04475

62. ATP:ADP phosphatransferase (rxn14393_c)
   =>
   Genes: spg:SpyM3_0584 or spj:MGAS2096_Spy0848 Closed in the default model.

63. Gdp Phosphotransferase (rxn33024_c), EC 2.7.4.6
   ATP + GDP <=> ADP + GTP  (cytosol)
   Genes: spg:SpyM3_0584 or spj:MGAS2096_Spy0848

64. Atp:Didp Phosphotransferase (rxn02517_c), EC 2.7.4.6
   dIDP + ATP <=> dITP + ADP  (cytosol)
   Genes: spg:SpyM3_0584 or spj:MGAS2096_Spy0848

65. 2'-Deoxyinosine-5'-triphosphate pyrophosphohydrolase (rxn02518_c), EC 3.6.1.-, 3.6.1.19
   dITP + H2O => dIMP + PPi + 2 H+  (cytosol)
   Genes: soz:Spy49_0298 or ntr:B0W44_04475

66. Deoxyguanosine:orthophosphate ribosyltransferase (rxn01446_c), EC 2.4.2.1, 2.4.2.4
   Guanine + deoxyribose-1-phosphate => Phosphate + Deoxyguanosine  (cytosol)
   Genes: spy:SPy_0894 or soz:Spy49_0707

67. Deoxyinosine:orthophosphate ribosyltransferase (rxn01985_c), EC 2.4.2.1, 2.4.2.4
   HYXN + deoxyribose-1-phosphate => Deoxyinosine + Phosphate  (cytosol)
   Genes: spy:SPy_0894 or soz:Spy49_0707

68. 5-carboxyamino-1-(5-phospho-D-ribosyl)imidazole carboxymutase (rxn05115_c), EC 5.4.99.18
   5'-Phosphoribosyl-4-carboxy-5-aminoimidazole => 5-phosphoribosyl-5-carboxyaminoimidazole + H+  (cytosol)
   Genes: spi:MGAS10750_Spy0031

69. 1-(5'-Phosphoribosyl)-5-Amino-4-Imidazolecarboxamide:Pyrophosphate Phosphoribosyltransferase (rxn03039_c), EC 2.4.2.7
   5-Amino-4-imidazolecarboxyamide + PRPP => AICAR + PPi + H+  (cytosol)
   Genes: syf:Synpcc7942_2454 or spy:SPy_0927

70. Sulfate Adenylyltransferase (rxn33490_c), EC 2.7.7.4
   PPi + APS => Sulfate + ATP  (cytosol)
   Genes: gao:A2G06_08380 or rpd:RPD_1153 or rpe:RPE_1761 or bvl:BF3285c1_0489 or fer:FNB15_04195 or gur:Gura_3828

71. Polyribonucleotide:Phosphate Guanylyltransferase (rxn05844_c), EC 2.7.7.8
   Phosphate => GDP  (cytosol)
   Genes: sda:GGS_0240 or sdq:SDSE167_0266

72. Polyribonucleotide:Phosphate Adenylyltransferase (rxn05842_c), EC 2.7.7.8
   Phosphate => ADP  (cytosol)
   Genes: sda:GGS_0240 or sdq:SDSE167_0266

73. 2',3'-Cyclic GMP 3'-nucleotidohydrolase (rxn19339_c), EC 3.1.4.16
   2',3'-Cyclic GMP + H2O <=> Gp + H+  (cytosol)
   Genes: bcir:C2I06_22655

74. 3'-nucleotidase (GMP) (rxn17765_c), EC 3.1.3.6
   H2O + Gp => Phosphate + Guanosine  (cytosol)
   Genes: bcir:C2I06_22655

75. 2',3'-Cyclic AMP 3'-nucleotidohydrolase (rxn19338_c), EC 3.1.4.16
   2',3'-Cyclic AMP + H2O <=> 3'-AMP + H+  (cytosol)
   Genes: bcir:C2I06_22655

76. 3'-Adenosine monophosphate phosphohydrolase (rxn17763_c), EC 3.1.3.6
   H2O + 3'-AMP => Phosphate + Adenosine  (cytosol)
   Genes: bcir:C2I06_22655

77. Adenylylsulfate Kinase (rxn27688_c), EC 2.7.1.25
   ATP + APS <=> ADP + 3-phosphoadenylylsulfate + H+  (cytosol)
   Genes: rpd:RPD_1153 or rpe:RPE_1761 or bvl:BF3285c1_0489 or fer:FNB15_04195 or gur:Gura_3828

78. APS:ATP adenylyltransferase (rxn35431_c), EC 2.7.7.53
   ATP + APS => AppppA + Sulfate + H+  (cytosol)
   Genes: cef:CE0265 or erd:G7062_09790

79. ADP:ATP adenylyltransferase (rxn35428_c), EC 2.7.7.53
   ATP + ADP => Phosphate + H+ + AppppA  (cytosol)
   Genes: cef:CE0265 or erd:G7062_09790

80. Urate,Nadh:Oxygen Oxidoreductase (5-Hydroxyisourate Forming) (rxn16356_c), EC 1.14.13.113
   Urate + NADH + O2 + H+ => 5-Hydroxyisourate + H2O + NAD  (cytosol)
   Genes: kgy:EHF36_08190

81. Adenylokinase (rxn27685_c), EC 2.7.4.3
   ATP + AMP + H+ <=> 2 ADP  (cytosol)
   Genes: spm:spyM18_0074

Genes: rrs:RoseRS_1899, spf:SpyM50002, spf:SpyM50713, sph:MGAS10270_Spy0161, mcom:NCTC10178_00410, spb:M28_Spy1660, stg:MGAS15252_1051, spm:spyM18_0450, epo:Epro_0972, kbs:EPA93_43445, spb:M28_Spy1570, stz:SPYALAB49_000978, spz:M5005_Spy0679, lai:LAC30SC_07970, spy:SPy_1125, spy:SPy_1981, spz:M5005_Spy1340, spy:SPy_0099, coo:CCU_27490, spy:SPy_0080, spy:SPy_1895, spg:SpyM3_0075, stz:SPYALAB49_000053, sda:GGS_1591, saf:SULAZ_1426, asan:AWM72_03570, cli:Clim_0879, spz:M5005_Spy0012, syf:Synpcc7942_2454, spy:SPy_0927, pchi:PC41400_10305, spy:SPy_1136, soz:Spy49_0298, ntr:B0W44_04475, spb:M28_Spy1208, spg:SpyM3_0303, spb:M28_Spy1116, spm:spyM18_1389, spy:SPy_0425, abi:Aboo_1160, jpo:G7058_09485, stg:MGAS15252_0046, bpro:PMF13cell1_05378, clt:CM240_2724, spg:SpyM3_0793, sps:SPs0020, lfs:HFV01_24045, aba:Acid345_2395, lil:LA_4008, dfl:DFE_0830, bof:FQV39_14950, len:LEP3755_10520, lfs:HFV01_26090, ter:Tery_3412, hau:Haur_0605, soz:Spy49_0686c, bih:BIP78_1623, bcir:C2I06_22655, spy:SPy_0872, paee:R70331_06225, sula:BFU36_10370, spi:MGAS10750_Spy0365, spg:SpyM3_0584, spj:MGAS2096_Spy0848, spy:SPy_0894, soz:Spy49_0707, spi:MGAS10750_Spy0031, stg:MGAS15252_0048, gao:A2G06_08380, rpd:RPD_1153, rpe:RPE_1761, bvl:BF3285c1_0489, fer:FNB15_04195, gur:Gura_3828, spy:SPy_2206, hwa:HQ_2382A, sda:GGS_0240, sdq:SDSE167_0266, sagn:W903_0080, spyo:STAB901_00340, cef:CE0265, erd:G7062_09790, spyo:STAB901_00310, soz:Spy49_0141, ldb:Ldb2196, tav:G4V39_10830, spy:SPy_1282, spm:spyM18_1642, spy:SPy_1204, kgy:EHF36_08190, cace:CACET_c36640, spyh:L897_00280, spm:spyM18_0029, spm:spyM18_0074